palmitoleate biosynthesis I (from (5Z)-dodec-5-enoate) in Escherichia coli O157:H7 str. Sakai
Subsystem of Escherichia_coli_O157:H7_str._Sakai_Metacyc (JunGeng/Microbiota-D3), a genome-scale metabolic model of Escherichia coli O157:H7 str. Sakai. It holds 9 reactions and 7 genes.

1. 3-oxo-cis-Delta7-tetradecenoyl-[acp] synthase (RXN-10654), EC 2.3.1.179, 2.3.1.41
   Cis-Delta5-dodecenoyl-ACPs + Malonyl-acyl-carrierprotein- + H+ -> 3-oxo-cis-D7-tetradecenoyl-ACPs + Acyl carrier protein + CO2  (system)
   Genes: fabB

2. 3-oxo-cis-Delta7-tetradecenoyl-[acp] reductase (RXN-10655), EC 1.1.1.100
   3-oxo-cis-D7-tetradecenoyl-ACPs + NADPH + H+ -> 3-hydroxy-cis-D7-tetraecenoyl-ACPs + NADP+  (system)
   Genes: ECs_1285 or fabG_1 or fabG

3. 3-hydroxy cis Delta7-tetradecenoyl-[acp] dehydratase (RXN-10656), EC 4.2.1.59
   3-hydroxy-cis-D7-tetraecenoyl-ACPs -> Trans-D2-cis-D7-tetradecenoyl-ACPs + H2O  (system)
   Genes: fabZ

4. cis-Delta7-tetradecenoyl-[acp]:NAD+ oxidoreductase (RXN-10657), EC 1.3.1.9
   NADH + H+ + Trans-D2-cis-D7-tetradecenoyl-ACPs -> Cis-Delta7-tetradecenoyl-ACPs + NAD+  (system)
   Genes: fabI

5. 3-oxo-cis-Delta9-hexadecenoyl-[acp] synthase (RXN-10658), EC 2.3.1.179, 2.3.1.41
   Cis-Delta7-tetradecenoyl-ACPs + Malonyl-acyl-carrierprotein- + H+ -> 3-oxo-cis-D9-hexadecenoyl-ACPs + Acyl carrier protein + CO2  (system)
   Genes: fabB

6. 3-oxo-cis-Delta9-hexadecenoyl-[acp] reductase (RXN-10659), EC 1.1.1.100
   3-oxo-cis-D9-hexadecenoyl-ACPs + NADPH + H+ -> 3-hydroxy-cis-D9-hexaecenoyl-ACPs + NADP+  (system)
   Genes: ECs_1285 or fabG_1 or fabG

7. 3-hydroxy cis Delta9-hexadecenoyl-[acp] dehydratase (RXN-10660), EC 4.2.1.59
   3-hydroxy-cis-D9-hexaecenoyl-ACPs -> O-[S-(2E,9Z-hexadecadienoylpantetheine)-4'-phosphoryl]-L-serine residue + H2O  (system)
   Genes: fabZ

8. palmitoleoyl-[acp]:NAD+ oxidoreductase (RXN-10661), EC 1.3.1.9
   NADH + H+ + O-[S-(2E,9Z-hexadecadienoylpantetheine)-4'-phosphoryl]-L-serine residue -> NAD+ + O-(S-9Z-hexadecenoylpantetheine-4'-phosphoryl)-L-serine residue  (system)
   Genes: fabI

9. palmitoleoyl-[acp] thioesterase (RXN-9550), EC 3.1.2.14
   O-(S-9Z-hexadecenoylpantetheine-4'-phosphoryl)-L-serine residue + H2O -> Acyl carrier protein + palmitoleate + H+  (system)
   Genes: tesA

Genes: ECs_1285, fabG_1, fabG, fabZ, tesA, fabI, fabB